One subsystem of 28135.5 (emmamglass/PATHGENN), a genome-scale metabolic model of Segatella oris: 3 reactions and 2 genes.
The model file names no subsystems; reactions are grouped by the subsystem or pathway that their identifiers have in BiGG, VMH, KEGG or MetaCyc, so a group may be only a fragment of its pathway.
Identifiers like lbj:LBJ_1648 are KEGG genes, often of other species, which seem to stand in for this genome's matching genes.

- O2 + Myristoyl-CoA → H2O2 + (2E)-Tetradecenoyl-CoA in the cytosol. Acyl-Coa Oxidase (EC 1.3.3.6), encoded by lbj:LBJ_1648.
- O2 + Palmitoyl-CoA → (2E)-Hexadecenoyl-CoA + H2O2 in the cytosol. Acyl-Coa Oxidase (EC 1.3.3.6), encoded by lbj:LBJ_1648.
- Hexanoyl-CoA + O2 → (2E)-Hexenoyl-CoA + H2O2 in the cytosol. Acyl-Coa Oxidase (EC 1.3.3.6), encoded by lbj:LBJ_1648 or fnu:FN1424.

Genes: lbj:LBJ_1648, fnu:FN1424

Subsystem: fatty acid beta-oxidation II (peroxisome)